Reactions with no subsystem in an organism or community that the file does not name (part 200 of 453)
Subsystem of ATLASmodel_new (apachecolab/GEM-Generation-Pipeline), a genome-scale metabolic model of an organism or community that the file does not name. It holds 133845 reactions.

51778. R51346
   Agmatine + 3-(Imidazol-4-yl)-2-oxopropyl phosphate <=> L-Histidinol phosphate + 4-Guanidinobutanal

51779. R49664
   L-Ornithine + 4-Guanidinobutanal <=> Agmatine + 5-Amino-2-oxopentanoic acid

51780. R49870
   L-Tryptophan + 4-Guanidinobutanal <=> Agmatine + Indolepyruvate

51781. R50008
   L-Phenylalanine + 4-Guanidinobutanal <=> Phenylpyruvate + Agmatine

51782. R49977
   L-Phenylalanine + Prephenate <=> Phenylpyruvate + L-Arogenate

51783. R49978
   Phenylpyruvate + Ethanolamine <=> L-Phenylalanine + Glycolaldehyde

51784. R49840
   Ethanolamine + Indolepyruvate <=> L-Tryptophan + Glycolaldehyde

51785. R50116
   Ethanolamine + 3-(4-Hydroxyphenyl)pyruvate <=> L-Tyrosine + Glycolaldehyde

51786. R50249
   Acetaldehyde + Ethanolamine <=> Glycolaldehyde + Ethylamine

51787. R50391
   Ethanolamine + Mercaptopyruvate <=> L-Cysteine + Glycolaldehyde

51788. R50525
   beta-Alanine + Glycolaldehyde <=> Ethanolamine + 3-Oxopropanoate

51789. R50793
   Ethanolamine + 4-Methyl-2-oxopentanoate <=> L-Leucine + Glycolaldehyde

51790. R50783
   L-Leucine + 2-Oxoadipate <=> 4-Methyl-2-oxopentanoate + L-2-Aminoadipate

51791. R50786
   4-Methyl-2-oxopentanoate + Isopropylamine <=> L-Leucine + Acetone

51792. R50788
   L-Leucine + 2,5-Dioxopentanoate <=> 4-Methyl-2-oxopentanoate + L-Glutamate 5-semialdehyde

51793. R49689
   L-Ornithine + 3-Phosphonooxypyruvate <=> O-Phospho-L-serine + L-Glutamate 5-semialdehyde

51794. R49691
   L-Glutamate 5-semialdehyde + (2R,4S)-2,4-Diaminopentanoate <=> L-Ornithine + 2-Amino-4-oxopentanoic acid

51795. R49015
   2-Oxoglutaramate + 2-Amino-4-oxopentanoic acid <=> L-Glutamine + Acetylpyruvate

51796. R49159
   L-Serine + Acetylpyruvate <=> Hydroxypyruvate + 2-Amino-4-oxopentanoic acid

51797. R49140
   Hydroxypyruvate + Tryptamine <=> L-Serine + Indole-3-acetaldehyde

51798. R48996
   Tryptamine + 2-Oxoglutaramate <=> L-Glutamine + Indole-3-acetaldehyde

51799. R49429
   Tryptamine + 4-Methylthio-2-oxobutanoic acid <=> L-Methionine + Indole-3-acetaldehyde

51800. R49623
   Tryptamine + 5-Amino-2-oxopentanoic acid <=> L-Ornithine + Indole-3-acetaldehyde

51801. R49850
   Indolepyruvate + Tryptamine <=> L-Tryptophan + Indole-3-acetaldehyde

51802. R49988
   Phenylpyruvate + Tryptamine <=> L-Phenylalanine + Indole-3-acetaldehyde

51803. R50126
   Tryptamine + 3-(4-Hydroxyphenyl)pyruvate <=> L-Tyrosine + Indole-3-acetaldehyde

51804. R50250
   Acetaldehyde + Tryptamine <=> Indole-3-acetaldehyde + Ethylamine

51805. R50401
   Tryptamine + Mercaptopyruvate <=> L-Cysteine + Indole-3-acetaldehyde

51806. R50535
   beta-Alanine + Indole-3-acetaldehyde <=> 3-Oxopropanoate + Tryptamine

51807. R50499
   beta-Alanine + 2-Oxo-7-methylthioheptanoic acid <=> 3-Oxopropanoate + Trihomomethionine

51808. R50225
   Ethylamine + 2-Oxo-7-methylthioheptanoic acid <=> Acetaldehyde + Trihomomethionine

51809. R50364
   L-Cysteine + 2-Oxo-7-methylthioheptanoic acid <=> Mercaptopyruvate + Trihomomethionine

51810. R50901
   Putrescine + 2-Oxo-7-methylthioheptanoic acid <=> 4-Aminobutyraldehyde + Trihomomethionine

51811. R51165
   L-Asparagine + 2-Oxo-7-methylthioheptanoic acid <=> 2-Oxosuccinamate + Trihomomethionine

51812. R51303
   Agmatine + 2-Oxo-7-methylthioheptanoic acid <=> 4-Guanidinobutanal + Trihomomethionine

51813. R51431
   Ethanolamine + 2-Oxo-7-methylthioheptanoic acid <=> Glycolaldehyde + Trihomomethionine

51814. R51557
   Benzylamine + 2-Oxo-7-methylthioheptanoic acid <=> Aromatic aldehyde + Trihomomethionine

51815. R51686
   Isopropylamine + 2-Oxo-7-methylthioheptanoic acid <=> Acetone + Trihomomethionine

51816. R51817
   4-Aminobutanoate + 2-Oxo-7-methylthioheptanoic acid <=> Succinate semialdehyde + Trihomomethionine

51817. R51948
   Taurine + 2-Oxo-7-methylthioheptanoic acid <=> Sulfoacetaldehyde + Trihomomethionine

51818. R52070
   Pyridoxamine + 2-Oxo-7-methylthioheptanoic acid <=> Pyridoxal + Trihomomethionine

51819. R52195
   L-Arogenate + 2-Oxo-7-methylthioheptanoic acid <=> Prephenate + Trihomomethionine

51820. R52322
   2-Oxoadipate + Trihomomethionine <=> L-2-Aminoadipate + 2-Oxo-7-methylthioheptanoic acid

51821. R52446
   L-Kynurenine + 2-Oxo-7-methylthioheptanoic acid <=> 4-(2-Aminophenyl)-2,4-dioxobutanoate + Trihomomethionine

51822. R50134
   L-Tyrosine + 4-(2-Aminophenyl)-2,4-dioxobutanoate <=> L-Kynurenine + 3-(4-Hydroxyphenyl)pyruvate

51823. R50075
   L-Tyrosine + Glyoxal <=> 3-(4-Hydroxyphenyl)pyruvate + Aminoacetaldehyde

51824. R50076
   L-Tyrosine + 3''-Deamino-3''-oxonicotianamine <=> 3-(4-Hydroxyphenyl)pyruvate + Nicotianamine

51825. R50081
   L-Tyrosine + Hydroxypyruvaldehyde phosphate <=> 3-(4-Hydroxyphenyl)pyruvate + 3-Amino-2-oxopropyl phosphate

51826. R50084
   L-Tyrosine + Pyruvophenone <=> 3-(4-Hydroxyphenyl)pyruvate + D-Cathinone

51827. R50093
   L-Tyrosine + Methylselenopyruvate <=> 3-(4-Hydroxyphenyl)pyruvate + Se-Methyl-L-selenocysteine

51828. R50099
   3-(4-Hydroxyphenyl)pyruvate + (2S,3S)-3-Methylphenylalanine <=> L-Tyrosine + (3S)-2-Oxo-3-phenylbutanoate

51829. R50235
   Ethylamine + (3S)-2-Oxo-3-phenylbutanoate <=> Acetaldehyde + (2S,3S)-3-Methylphenylalanine

51830. R50375
   L-Cysteine + (3S)-2-Oxo-3-phenylbutanoate <=> Mercaptopyruvate + (2S,3S)-3-Methylphenylalanine

51831. R50510
   beta-Alanine + (3S)-2-Oxo-3-phenylbutanoate <=> 3-Oxopropanoate + (2S,3S)-3-Methylphenylalanine

51832. R50912
   Putrescine + (3S)-2-Oxo-3-phenylbutanoate <=> 4-Aminobutyraldehyde + (2S,3S)-3-Methylphenylalanine

51833. R51042
   3-Methyl-2-oxobutanoic acid + (2S,3S)-3-Methylphenylalanine <=> L-Valine + (3S)-2-Oxo-3-phenylbutanoate

51834. R51176
   L-Asparagine + (3S)-2-Oxo-3-phenylbutanoate <=> 2-Oxosuccinamate + (2S,3S)-3-Methylphenylalanine

51835. R51314
   Agmatine + (3S)-2-Oxo-3-phenylbutanoate <=> 4-Guanidinobutanal + (2S,3S)-3-Methylphenylalanine

51836. R51442
   Ethanolamine + (3S)-2-Oxo-3-phenylbutanoate <=> Glycolaldehyde + (2S,3S)-3-Methylphenylalanine

51837. R51567
   Benzylamine + (3S)-2-Oxo-3-phenylbutanoate <=> Aromatic aldehyde + (2S,3S)-3-Methylphenylalanine

51838. R51696
   Isopropylamine + (3S)-2-Oxo-3-phenylbutanoate <=> Acetone + (2S,3S)-3-Methylphenylalanine

51839. R51827
   4-Aminobutanoate + (3S)-2-Oxo-3-phenylbutanoate <=> Succinate semialdehyde + (2S,3S)-3-Methylphenylalanine

51840. R51959
   Taurine + (3S)-2-Oxo-3-phenylbutanoate <=> Sulfoacetaldehyde + (2S,3S)-3-Methylphenylalanine

51841. R52080
   Pyridoxamine + (3S)-2-Oxo-3-phenylbutanoate <=> Pyridoxal + (2S,3S)-3-Methylphenylalanine

51842. R52205
   Prephenate + (2S,3S)-3-Methylphenylalanine <=> L-Arogenate + (3S)-2-Oxo-3-phenylbutanoate

51843. R52332
   2-Oxoadipate + (2S,3S)-3-Methylphenylalanine <=> L-2-Aminoadipate + (3S)-2-Oxo-3-phenylbutanoate

51844. R52457
   4-(2-Aminophenyl)-2,4-dioxobutanoate + (2S,3S)-3-Methylphenylalanine <=> L-Kynurenine + (3S)-2-Oxo-3-phenylbutanoate

51845. R52577
   3-Aminobutanoyl-CoA + (3S)-2-Oxo-3-phenylbutanoate <=> Acetoacetyl-CoA + (2S,3S)-3-Methylphenylalanine

51846. R52698
   (R)-3-Amino-2-methylpropanoate + (3S)-2-Oxo-3-phenylbutanoate <=> 2-Methyl-3-oxopropanoate + (2S,3S)-3-Methylphenylalanine

51847. R52820
   3,4-Dihydroxy-L-phenylalanine + (3S)-2-Oxo-3-phenylbutanoate <=> 3-(3,4-Dihydroxyphenyl)pyruvate + (2S,3S)-3-Methylphenylalanine

51848. R52936
   Histamine + (3S)-2-Oxo-3-phenylbutanoate <=> Imidazole-4-acetaldehyde + (2S,3S)-3-Methylphenylalanine

51849. R53051
   Tryptamine + (3S)-2-Oxo-3-phenylbutanoate <=> Indole-3-acetaldehyde + (2S,3S)-3-Methylphenylalanine

51850. R53165
   (S)-3-Methyl-2-oxopentanoic acid + (2S,3S)-3-Methylphenylalanine <=> L-Isoleucine + (3S)-2-Oxo-3-phenylbutanoate

51851. R53276
   (R)-1-Aminopropan-2-ol + (3S)-2-Oxo-3-phenylbutanoate <=> (S)-Lactaldehyde + (2S,3S)-3-Methylphenylalanine

51852. R53393
   4,5-Dioxopentanoate + (2S,3S)-3-Methylphenylalanine <=> 5-Aminolevulinate + (3S)-2-Oxo-3-phenylbutanoate

51853. R53504
   5-Aminopentanoate + (3S)-2-Oxo-3-phenylbutanoate <=> 5-Oxopentanoate + (2S,3S)-3-Methylphenylalanine

51854. R53634
   2,5-Dioxopentanoate + (2S,3S)-3-Methylphenylalanine <=> L-Glutamate 5-semialdehyde + (3S)-2-Oxo-3-phenylbutanoate

51855. R49693
   L-Ornithine + 2-Dehydro-D-galactonate <=> L-Glutamate 5-semialdehyde + 2-Amino-2-deoxy-D-gluconate

51856. R49695
   L-Ornithine + 3,5,3'-Triiodothyropyruvate <=> L-Glutamate 5-semialdehyde + Triiodothyronine

51857. R49699
   L-Ornithine + Peptidyl-allysyl-peptide <=> L-Glutamate 5-semialdehyde + Peptidyl-L-lysyl-peptide

51858. R49703
   L-Ornithine + L-2-Amino-6-oxoheptanedioate <=> LL-2,6-Diaminoheptanedioate + L-Glutamate 5-semialdehyde

51859. R49705
   L-Ornithine + 3-Iodo-4-hydroxyphenylpyruvate <=> L-Glutamate 5-semialdehyde + 3-Iodo-L-tyrosine

51860. R49707
   L-Ornithine + 3,4-Dihydroxyphenylacetaldehyde <=> L-Glutamate 5-semialdehyde + Dopamine

51861. R49709
   L-Ornithine + 3-(3,4-Dihydroxyphenyl)pyruvate <=> 3,4-Dihydroxy-L-phenylalanine + L-Glutamate 5-semialdehyde

51862. R49711
   L-Ornithine + S-(4-Bromophenyl)-mercaptopyruvate <=> L-Glutamate 5-semialdehyde + S-(4-Bromophenyl)-L-cysteine

51863. R49713
   L-Ornithine + 3,5-Dibromo-4-hydroxyphenylpyruvate <=> L-Glutamate 5-semialdehyde + 3,5-Dibromo-L-tyrosine

51864. R49715
   L-Ornithine + 3,5-Dinitro-4-hydroxyphenylpyruvate <=> L-Glutamate 5-semialdehyde + 3,5-Dinitro-L-tyrosine

51865. R49717
   L-Ornithine + 3,5-Dichloro-4-hydroxyphenylpyruvate <=> L-Glutamate 5-semialdehyde + 3,5-Dichloro-L-tyrosine

51866. R49719
   L-Ornithine + N-Succinyl-2-L-amino-6-oxoheptanedioate <=> L-Glutamate 5-semialdehyde + N-Succinyl-LL-2,6-diaminoheptanedioate

51867. R49721
   L-Ornithine + (7R)-7-(5-Carboxy-5-oxopentanoyl)aminocephalosporinate <=> Cephalosporin C + L-Glutamate 5-semialdehyde

51868. R49723
   L-Ornithine + 2-Aminomalonate semialdehyde <=> L-Glutamate 5-semialdehyde + 3-Amino-L-alanine

51869. R49725
   L-Ornithine + Imidazole-4-acetaldehyde <=> Histamine + L-Glutamate 5-semialdehyde

51870. R49727
   L-Ornithine + N-Acetyl-L-2-amino-6-oxopimelate <=> L-Glutamate 5-semialdehyde + N6-Acetyl-LL-2,6-diaminoheptanedioate

51871. R49729
   L-Noradrenaline + L-Glutamate 5-semialdehyde <=> L-Ornithine + 3,4-Dihydroxymandelaldehyde

51872. R48105
   Oxaloacetate + L-Noradrenaline <=> L-Aspartate + 3,4-Dihydroxymandelaldehyde

51873. R48313
   Glyoxylate + L-Noradrenaline <=> Glycine + 3,4-Dihydroxymandelaldehyde

51874. R48285
   Glyoxylate + erythro-3-Hydroxy-Ls-aspartate <=> Glycine + 2-Hydroxy-3-oxosuccinate

51875. R48171
   L-Aspartate + 2-Hydroxy-3-oxosuccinate <=> Oxaloacetate + erythro-3-Hydroxy-Ls-aspartate

51876. R48669
   L-Lysine + 2-Hydroxy-3-oxosuccinate <=> 6-Amino-2-oxohexanoate + erythro-3-Hydroxy-Ls-aspartate

51877. R48679
   O-Phospho-L-serine + 6-Amino-2-oxohexanoate <=> L-Lysine + 3-Phosphonooxypyruvate

51878. R27497
   3-Phosphonooxypyruvate + L-4-Hydroxyglutamate semialdehyde <=> CO2 + 2-Amino-4,5-dihydroxy-6-oxo-7-(phosphonooxy)heptanoate

51879. R132030
   2-Amino-4,5-dihydroxy-6-oxo-7-(phosphonooxy)heptanoate <=> Glycerone phosphate + L-Aspartate 4-semialdehyde

51880. R66824
   3'-Phosphoadenylyl sulfate|3'-Phosphoadenosine5'-phosphosulfate|3'-Phospho-5'-adenylylsulfate|PAPS| + Glycerone <=> Glycerone phosphate + Adenylyl sulfate

51881. R67170
   Adenosine 3',5'-bisphosphate + Glycerone <=> AMP + Glycerone phosphate

51882. R67171
   Adenosine 3',5'-bisphosphate + Glycerone <=> Glycerone phosphate + 3'-AMP

51883. R67532
   CMP + Glycerone <=> Glycerone phosphate + Cytidine

51884. R67742
   CMP + Glycerone phosphate <=> CDP + Glycerone

51885. R62829
   NADPH + CMP <=> NADH|DPNH|Reducednicotinamide adenine dinucleotide| + CDP

51886. R63010
   NADP+|NADP|Nicotinamideadenine dinucleotide phosphate|beta-Nicotinamideadenine dinucleotide phosphate|TPN|Triphosphopyridinenucleotide| + CDP <=> NAD+|NAD|Nicotinamideadenine dinucleotide|DPN|Diphosphopyridinenucleotide|Nadide| + CTP

51887. R62704
   NAD+|NAD|Nicotinamideadenine dinucleotide|DPN|Diphosphopyridinenucleotide|Nadide| + Reduced riboflavin <=> FADH2 + Nicotinamide-beta-riboside

51888. R62705
   NAD+|NAD|Nicotinamideadenine dinucleotide|DPN|Diphosphopyridinenucleotide|Nadide| + Pantetheine <=> Dephospho-CoA + Nicotinamide-beta-riboside

51889. R62706
   NAD+|NAD|Nicotinamideadenine dinucleotide|DPN|Diphosphopyridinenucleotide|Nadide| + Adenosine tetraphosphate <=> Nicotinamide-beta-riboside + P1,P6-Bis(5'-adenosyl)hexaphosphate

51890. R61734
   alpha-D-Ribose 1-phosphate + P1,P6-Bis(5'-adenosyl)hexaphosphate <=> ADP-D-ribose + Adenosine 5'-pentaphosphate

51891. R42901
   ADP + alpha-L-Arabinofuranoside <=> Alcohol + ADP-D-ribose

51892. R60496
   Diphosphate + ADP-D-ribose <=> ATP + alpha-D-Ribose 1-phosphate

51893. R46438
   alpha-D-Ribose 1-phosphate + 1,4-beta-D-Xylan <=> Orthophosphate + Arabinoxylan

51894. R75112
   D-Ribose + Arabinoxylan <=> 1,4-beta-D-Xylan + alpha-1,5-L-Arabinobiose

51895. R63362
   Orthophosphate + alpha-1,5-L-Arabinobiose <=> D-Ribose 5-phosphate + D-Ribose

51896. R61188
   D-Ribose 5-phosphate + Thiamin triphosphate <=> Thiamin diphosphate + D-Ribose 5-diphosphate

51897. R61291
   GMP + Thiamin triphosphate <=> GDP + Thiamin diphosphate

51898. R61355
   Nucleoside triphosphate + Thiamin monophosphate <=> Thiamin diphosphate + NDP

51899. R61334
   Nucleoside triphosphate + Phytyl phosphate <=> NDP + Phytyl diphosphate

51900. R61621
   dCTP + Phytyl phosphate <=> dCDP + Phytyl diphosphate

51901. R61656
   dTTP + Phytyl phosphate <=> dTDP + Phytyl diphosphate

51902. R44587
   dTDP-glucose + alpha-L-Rhamnosyl-(1->3)-alpha-D-galactosyl-diphosphoundecaprenol <=> dTDP + D-Mannosyl-L-rhamnosyl-D-galactose-1-diphospholipid

51903. R44589
   Glycopeptide + dTDP-glucose <=> dTDP + beta-D-Galactosyl-beta-1,4-N-acetyl-D-glucosaminylglycopeptide

51904. R44596
   dTDP + alpha-D-Galactosyl-1,3-beta-D-galactosyl-1,4-N-acetyl-D-glucosaminyl-R <=> beta-D-Galactosyl-(1->4)-beta-N-acetyl-D-glucosaminyl-R + dTDP-glucose

51905. R46456
   beta-D-Galactosyl-(1->4)-beta-N-acetyl-D-glucosaminyl-R + Polyprenylphosphate-glucose <=> Polyprenyl phosphate + alpha-D-Galactosyl-1,3-beta-D-galactosyl-1,4-N-acetyl-D-glucosaminyl-R

51906. R65527
   D-Glucose + alpha-D-Galactosyl-1,3-beta-D-galactosyl-1,4-N-acetyl-D-glucosaminyl-R <=> Isomaltose + beta-D-Galactosyl-(1->4)-beta-N-acetyl-D-glucosaminyl-R

51907. R65172
   D-Glucose + Kanokoside C <=> Isomaltose + Kanokoside A

51908. R69879
   Sucrose + Kanokoside C <=> 6F-alpha-D-Galactosylsucrose + Kanokoside A

51909. R69880
   Sucrose + Kanokoside C <=> Raffinose + Kanokoside A

51910. R70987
   sn-Glycerol 3-phosphate + Kanokoside C <=> alpha-D-Galactosyl-(1,1')-sn-glycerol 3-phosphate + Kanokoside A

51911. R71213
   D-Fructose + Kanokoside C <=> Palatinose + Kanokoside A

51912. R73172
   Dolichyl phosphate + Kanokoside C <=> Dolichyl beta-D-glucosyl phosphate + Kanokoside A

51913. R67829
   CMP + Dolichyl beta-D-glucosyl phosphate <=> Dolichol + CDP-glucose

51914. R62485
   ATP + Dolichyl diphosphate <=> Dolichol + Adenosine 5'-pentaphosphate

51915. R61515
   dTDP + Adenosine 5'-pentaphosphate <=> dTTP + Adenosine tetraphosphate

51916. R61532
   dTMP + Adenosine 5'-pentaphosphate <=> dTDP + Adenosine tetraphosphate

51917. R61546
   dTMP + Adenosine tetraphosphate <=> ATP + dTDP

51918. R44603
   dTDP + alpha-D-Mannosyl-1,6-(N-acetyl-beta-D-glucosaminyl-1,2-alpha-D-mannosyl-1,3)-beta-D-mannosyl-R <=> dTDP-glucose + N-Acetyl-beta-D-glucosaminyl-1,2-alpha-D-mannosyl-1,3-(R1)-beta-D-mannosyl-R2

51919. R43290
   UDP + N-Acetyl-beta-D-glucosaminyl-1,4-(N-acetyl-beta-D-glucosaminyl-1,2)-alpha-D-mannosyl-1,3-beta-D-mannosyl-R <=> UDP-N-acetyl-alpha-D-glucosamine|UDP-N-acetyl-D-glucosamine|UDP-N-acetylglucosamine| + N-Acetyl-beta-D-glucosaminyl-1,2-alpha-D-mannosyl-1,3-(R1)-beta-D-mannosyl-R2

51920. R43683
   GDP + alpha-D-Mannosyl-1,6-(N-acetyl-beta-D-glucosaminyl-1,2-alpha-D-mannosyl-1,3)-beta-D-mannosyl-R <=> GDP-mannose + N-Acetyl-beta-D-glucosaminyl-1,2-alpha-D-mannosyl-1,3-(R1)-beta-D-mannosyl-R2

51921. R47018
   N-Acetyl-D-glucosamine 1-phosphate + N-Acetyl-beta-D-glucosaminyl-1,2-alpha-D-mannosyl-1,3-(R1)-beta-D-mannosyl-R2 <=> Orthophosphate + N-Acetyl-beta-D-glucosaminyl-1,4-(N-acetyl-beta-D-glucosaminyl-1,2)-alpha-D-mannosyl-1,3-beta-D-mannosyl-R

51922. R47239
   Glycoprotein N-acetyl-D-glucosaminyl-phospho-D-mannose + N-Acetyl-beta-D-glucosaminyl-1,2-alpha-D-mannosyl-1,3-(R1)-beta-D-mannosyl-R2 <=> 6-Phospho-beta-D-galactoside + N-Acetyl-beta-D-glucosaminyl-1,4-(N-acetyl-beta-D-glucosaminyl-1,2)-alpha-D-mannosyl-1,3-beta-D-mannosyl-R

51923. R46789
   N-Acetyl-beta-D-glucosaminide + 6-(D-Glucose-1-phospho)-D-mannosylglycoprotein <=> 6-Phospho-beta-D-galactoside + 1,3-beta-D-Galactosyl-N-acetyl-D-glucosaminyl-R

51924. R46790
   N-Acetyl-beta-D-glucosaminide + 6-(D-Glucose-1-phospho)-D-mannosylglycoprotein <=> beta-D-Galactosyl-(1->4)-beta-N-acetyl-D-glucosaminyl-R + 6-Phospho-beta-D-galactoside

51925. R46795
   1,2-Diacyl-3-beta-D-galactosyl-sn-glycerol + 6-(D-Glucose-1-phospho)-D-mannosylglycoprotein <=> 6-Phospho-beta-D-galactoside + alpha-Kojibiosyldiacylglycerol

51926. R46903
   Indole-3-acetyl-myo-inositol + 6-(D-Glucose-1-phospho)-D-mannosylglycoprotein <=> 6-Phospho-beta-D-galactoside + 5-O-(Indol-3-ylacetyl-myo-inositol) D-galactoside

51927. R46906
   Sarsasapogenin + 6-(D-Glucose-1-phospho)-D-mannosylglycoprotein <=> 6-Phospho-beta-D-galactoside + Asparagoside A

51928. R47007
   D-Galactosyl-(1->4)-beta-D-glucosyl-R + 6-(D-Glucose-1-phospho)-D-mannosylglycoprotein <=> 6-Phospho-beta-D-galactoside + D-Galactosyl-(1->3)-beta-D-galactosyl-(1->4)-beta-D-glucosyl-R

51929. R47038
   Estradiol-17alpha 3-D-glucuronoside + Glycoprotein N-acetyl-D-glucosaminyl-phospho-D-mannose <=> 6-Phospho-beta-D-galactoside + 17alpha-(N-Acetyl-D-glucosaminyl)-estradiol 3-D-glucuronoside

51930. R47117
   5-(D-Galactosyloxy)-L-lysine-procollagen + 6-(D-Glucose-1-phospho)-D-mannosylglycoprotein <=> 6-Phospho-beta-D-galactoside + 1,2-D-Glucosyl-5-D-(galactosyloxy)-L-lysine-procollagen

51931. R47119
   N-Acetyl-D-glucosaminyldiphosphodolichol + Glycoprotein N-acetyl-D-glucosaminyl-phospho-D-mannose <=> 6-Phospho-beta-D-galactoside + N,N'-Diacetylchitobiosyldiphosphodolichol

51932. R47120
   alpha-D-Galactosyl-diphosphoundecaprenol + 6-(D-Glucose-1-phospho)-D-mannosylglycoprotein <=> 6-Phospho-beta-D-galactoside + D-Glc-beta-(1->4)-Glc-alpha-1-diphospho-ditrans,octacis-undecaprenol

51933. R45733
   Cymarin + D-Glc-beta-(1->4)-Glc-alpha-1-diphospho-ditrans,octacis-undecaprenol <=> di-trans,poly-cis-Undecaprenyl diphosphate + k-Strophanthoside

51934. R45704
   Sarsasapogenin + alpha-D-Galactosyl-diphosphoundecaprenol <=> di-trans,poly-cis-Undecaprenyl diphosphate + Asparagoside A

51935. R45705
   di-trans,poly-cis-Undecaprenyl diphosphate + Parillin <=> alpha-D-Galactosyl-diphosphoundecaprenol + Sarsasapogenin 3-O-4G-rhamnosylsophoroside

51936. R45706
   alpha-D-Galactosyl-diphosphoundecaprenol + Oleanoic acid 3-O-glucuronide <=> di-trans,poly-cis-Undecaprenyl diphosphate + Spinasaponin A

51937. R45707
   di-trans,poly-cis-Undecaprenyl diphosphate + alpha-Galactosyl-(1-6)-alpha-galactosyl-(1-6)-alpha-galactosyl-(1-6)-alpha-galactosyl-(1-6)-alpha-glucosyl-(1-2)-beta-fructose <=> alpha-D-Galactosyl-diphosphoundecaprenol + Verbascose

51938. R45709
   Sucrose + alpha-D-Galactosyl-diphosphoundecaprenol <=> di-trans,poly-cis-Undecaprenyl diphosphate + Melezitose

51939. R45711
   di-trans,poly-cis-Undecaprenyl diphosphate + Amygdalin <=> Prunasin + alpha-D-Galactosyl-diphosphoundecaprenol

51940. R45712
   di-trans,poly-cis-Undecaprenyl diphosphate + p-Glucosyloxymandelonitrile <=> 4-Hydroxymandelonitrile + alpha-D-Galactosyl-diphosphoundecaprenol

51941. R45713
   di-trans,poly-cis-Undecaprenyl diphosphate + Linustatin <=> Linamarin + alpha-D-Galactosyl-diphosphoundecaprenol

51942. R65586
   D-Glucose + Linustatin <=> Isomaltose + Linamarin

51943. R70574
   Sucrose + Linustatin <=> Linamarin + 6F-alpha-D-Galactosylsucrose

51944. R70575
   Sucrose + Linustatin <=> Raffinose + Linamarin

51945. R71160
   sn-Glycerol 3-phosphate + Linustatin <=> Linamarin + alpha-D-Galactosyl-(1,1')-sn-glycerol 3-phosphate

51946. R71649
   D-Fructose + Linustatin <=> Linamarin + Palatinose

51947. R73434
   Dolichyl phosphate + Linustatin <=> Dolichyl beta-D-glucosyl phosphate + Linamarin

51948. R72809
   UMP + Dolichyl beta-D-glucosyl phosphate <=> UDP-glucose + Dolichol

51949. R42389
   UDP-glucose + 7-Deoxyloganetin <=> UDP + Deoxyloganin

51950. R43031
   ADP-glucose + 7-Deoxyloganetin <=> ADP + Deoxyloganin

51951. R43702
   GDP-mannose + 7-Deoxyloganetin <=> GDP + Deoxyloganin

51952. R44622
   dTDP-glucose + 7-Deoxyloganetin <=> dTDP + Deoxyloganin

51953. R44605
   dTDP + Quercetin 3-O-glucoside <=> Quercetin + dTDP-glucose

51954. R45802
   di-trans,poly-cis-Undecaprenyl diphosphate + Quercimeritrin <=> Quercetin + alpha-D-Galactosyl-diphosphoundecaprenol

51955. R45714
   di-trans,poly-cis-Undecaprenyl diphosphate + Neolinustatin <=> alpha-D-Galactosyl-diphosphoundecaprenol + Lotaustralin

51956. R45715
   di-trans,poly-cis-Undecaprenyl diphosphate + Proteacin <=> alpha-D-Galactosyl-diphosphoundecaprenol + p-Glucosyloxymandelonitrile

51957. R45717
   di-trans,poly-cis-Undecaprenyl diphosphate + Indican <=> alpha-D-Galactosyl-diphosphoundecaprenol + Indoxyl

51958. R45718
   alpha-D-Galactosyl-diphosphoundecaprenol + Narciclasine <=> di-trans,poly-cis-Undecaprenyl diphosphate + Kalbreclasine

51959. R45720
   di-trans,poly-cis-Undecaprenyl diphosphate + Emodin 8-glucoside <=> alpha-D-Galactosyl-diphosphoundecaprenol + Emodin

51960. R45721
   di-trans,poly-cis-Undecaprenyl diphosphate + Genistein 8-C-glucoside <=> alpha-D-Galactosyl-diphosphoundecaprenol + Genistein

51961. R45722
   di-trans,poly-cis-Undecaprenyl diphosphate + Crocin <=> alpha-D-Galactosyl-diphosphoundecaprenol + trans-Crocetin (beta-D-glucosyl) (beta-D-gentibiosyl) ester

51962. R44635
   dTDP + Crocin <=> dTDP-glucose + trans-Crocetin (beta-D-glucosyl) (beta-D-gentibiosyl) ester

51963. R69904
   Sucrose + trans-Crocetin (beta-D-glucosyl) (beta-D-gentibiosyl) ester <=> 6F-alpha-D-Galactosylsucrose + Bis(beta-D-glucosyl) crocetin

51964. R69905
   Sucrose + trans-Crocetin (beta-D-glucosyl) (beta-D-gentibiosyl) ester <=> Raffinose + Bis(beta-D-glucosyl) crocetin

51965. R70996
   sn-Glycerol 3-phosphate + trans-Crocetin (beta-D-glucosyl) (beta-D-gentibiosyl) ester <=> alpha-D-Galactosyl-(1,1')-sn-glycerol 3-phosphate + Bis(beta-D-glucosyl) crocetin

51966. R71226
   D-Fructose + trans-Crocetin (beta-D-glucosyl) (beta-D-gentibiosyl) ester <=> Palatinose + Bis(beta-D-glucosyl) crocetin

51967. R71191
   D-Fructose + Flavonol 3-O-beta-D-glucosyl-(1->2)-beta-D-glucoside <=> Palatinose + Flavonol 3-O-D-galactoside

51968. R71194
   D-Fructose + 6-(alpha-D-Mannosyl)-beta-D-mannosyl-R <=> beta-D-Galactoside + Palatinose

51969. R71202
   D-Fructose + k-Strophanthin-beta <=> Palatinose + Cymarin

51970. R71205
   D-Fructose + Pelargonidin 3-O-sophoroside <=> Palatinose + Pelargonidin 3-O-glucoside

51971. R71206
   D-Fructose + Cyanidin 3-O-sophoroside <=> Palatinose + Chrysanthemin

51972. R71207
   D-Fructose + Delphinidin 3-O-sophoroside <=> Palatinose + Delphinidin 3-O-glucoside

51973. R71214
   D-Fructose + Kanokoside D <=> Palatinose + Patrinoside

51974. R71217
   D-Fructose + Timosaponin A-III <=> Palatinose + Asparagoside A

51975. R71218
   D-Fructose + Akeboside Std <=> Palatinose + Hederagenin 3-O-arabinoside

51976. R71224
   D-Fructose + Genipin 1-beta-gentiobioside <=> Palatinose + Geniposide

51977. R71233
   D-Fructose + Magnoloside C <=> Palatinose + Magnoloside B

51978. R65197
   D-Glucose + Magnoloside C <=> Isomaltose + Magnoloside B

51979. R69918
   Sucrose + Magnoloside C <=> 6F-alpha-D-Galactosylsucrose + Magnoloside B

51980. R69919
   Sucrose + Magnoloside C <=> Raffinose + Magnoloside B

51981. R71003
   sn-Glycerol 3-phosphate + Magnoloside C <=> alpha-D-Galactosyl-(1,1')-sn-glycerol 3-phosphate + Magnoloside B

51982. R74236
   Glycerol + Magnoloside B <=> 3-beta-D-Galactosyl-sn-glycerol + Magnoloside A

51983. R76635
   Diacylglycerol + Magnoloside B <=> 1,2-Diacyl-3-beta-D-galactosyl-sn-glycerol + Magnoloside A

51984. R78115
   Glycogen + Magnoloside A <=> Panose + Magnoloside B

51985. R74239
   Glycerol + Magnoloside C <=> 3-beta-D-Galactosyl-sn-glycerol + Magnoloside B

51986. R76638
   Diacylglycerol + Magnoloside C <=> 1,2-Diacyl-3-beta-D-galactosyl-sn-glycerol + Magnoloside B

51987. R78116
   Glycogen + Magnoloside A <=> Polysaccharide + Magnoloside B

51988. R78309
   Cellobiose + Magnoloside A <=> D-Glucose + Magnoloside B

51989. R78410
   Cellobiose + Magnoloside B <=> Galactomannan + Magnoloside A

51990. R78411
   Cellobiose + Magnoloside B <=> Panose + Magnoloside A

51991. R79207
   N-Acylsphingosine + Magnoloside B <=> beta-D-Glucosyl-(1<->1)-ceramide + Magnoloside A

51992. R76737
   Diacylglycerol + beta-D-Galactosyl-(1->4)-beta-D-glucosyl-(1<->1)-ceramide <=> beta-D-Glucosyl-(1<->1)-ceramide + 1,2-Diacyl-3-beta-D-galactosyl-sn-glycerol

51993. R76932
   Diacylglycerol + GM3 <=> beta-D-Glucosyl-(1<->1)-ceramide + 1,2-Diacyl-3-[3-(alpha-D-N-acetylneuraminyl)-beta-D-galactosyl]-sn-glycerol

51994. R78155
   Glycogen + N-Acylsphingosine <=> Panose + beta-D-Glucosyl-(1<->1)-ceramide

51995. R78156
   Glycogen + N-Acylsphingosine <=> Polysaccharide + beta-D-Glucosyl-(1<->1)-ceramide

51996. R78329
   Cellobiose + N-Acylsphingosine <=> D-Glucose + beta-D-Glucosyl-(1<->1)-ceramide

51997. R78525
   Cellobiose + beta-D-Glucosyl-(1<->1)-ceramide <=> N-Acylsphingosine + Galactomannan

51998. R67535
   CMP + N-Acylsphingosine <=> Cytidine + Ceramide 1-phosphate

51999. R67864
   CMP + Ceramide 1-phosphate <=> CDP + N-Acylsphingosine

52000. R63077
   NADP+|NADP|Nicotinamideadenine dinucleotide phosphate|beta-Nicotinamideadenine dinucleotide phosphate|TPN|Triphosphopyridinenucleotide| + CMP <=> NAD+|NAD|Nicotinamideadenine dinucleotide|DPN|Diphosphopyridinenucleotide|Nadide| + CDP

52001. R63262
   ADP + Cytidine <=> CDP + Adenosine

52002. R63339
   Orthophosphate + tRNA with a 3' CC end <=> CDP + tRNA with a 3' cytidine

52003. R63400
   Orthophosphate + CDP <=> Polyphosphate + Cytidine

52004. R61610
   Nicotinamide D-ribonucleotide + Inosine 5'-tetraphosphate <=> Polyphosphate + Nicotinamide hypoxanthine dinucleotide

52005. R62349
   Diphosphate + Nicotinamide hypoxanthine dinucleotide <=> ITP + Nicotinamide D-ribonucleotide

52006. R62906
   NADPH + Nicotinamide-beta-riboside <=> NADH|DPNH|Reducednicotinamide adenine dinucleotide| + Nicotinamide D-ribonucleotide

52007. R62722
   NADPH + 2,3-Di-O-phytanyl-sn-glycerol <=> NADH|DPNH|Reducednicotinamide adenine dinucleotide| + 2,3-Bis-(O-phytanyl)-sn-glycerol 1-phosphate

52008. R60294
   ATP + 2,3-Di-O-phytanyl-sn-glycerol <=> ADP + 2,3-Bis-(O-phytanyl)-sn-glycerol 1-phosphate

52009. R62323
   Diphosphate + CDP-2,3-bis-(O-phytanyl)-sn-glycerol <=> CTP + 2,3-Bis-(O-phytanyl)-sn-glycerol 1-phosphate

52010. R62440
   ATP + 2,3-Bis-(O-phytanyl)-sn-glycerol 1-phosphate <=> Adenosine tetraphosphate + 2,3-Di-O-phytanyl-sn-glycerol

52011. R62970
   NADP+|NADP|Nicotinamideadenine dinucleotide phosphate|beta-Nicotinamideadenine dinucleotide phosphate|TPN|Triphosphopyridinenucleotide| + 2,3-Di-O-phytanyl-sn-glycerol <=> NAD+|NAD|Nicotinamideadenine dinucleotide|DPN|Diphosphopyridinenucleotide|Nadide| + 2,3-Bis-(O-phytanyl)-sn-glycerol 1-phosphate

52012. R63345
   Orthophosphate + 2,3-Bis-(O-phytanyl)-sn-glycerol 1-phosphate <=> Diphosphate + 2,3-Di-O-phytanyl-sn-glycerol

52013. R63368
   Orthophosphate + CDP-2,3-bis-(O-phytanyl)-sn-glycerol <=> CTP + 2,3-Di-O-phytanyl-sn-glycerol

52014. R63792
   CoA|CoenzymeA|CoA-SH| + 2,3-Di-O-phytanyl-sn-glycerol <=> Dephospho-CoA + 2,3-Bis-(O-phytanyl)-sn-glycerol 1-phosphate

52015. R64058
   Diphosphate + 2,3-Bis-(O-phytanyl)-sn-glycerol 1-phosphate <=> Polyphosphate + 2,3-Di-O-phytanyl-sn-glycerol

52016. R64384
   UDP + 2,3-Bis-(O-phytanyl)-sn-glycerol 1-phosphate <=> UTP + 2,3-Di-O-phytanyl-sn-glycerol

52017. R64623
   AMP + 2,3-Di-O-phytanyl-sn-glycerol <=> Adenosine + 2,3-Bis-(O-phytanyl)-sn-glycerol 1-phosphate

52018. R64884
   AMP + 2,3-Bis-(O-phytanyl)-sn-glycerol 1-phosphate <=> ADP + 2,3-Di-O-phytanyl-sn-glycerol

52019. R65212
   D-Glucose + 2,3-Bis-(O-phytanyl)-sn-glycerol 1-phosphate <=> D-Glucose 6-phosphate + 2,3-Di-O-phytanyl-sn-glycerol

52020. R65732
   GDP + 2,3-Bis-(O-phytanyl)-sn-glycerol 1-phosphate <=> GTP + 2,3-Di-O-phytanyl-sn-glycerol

52021. R65969
   DNA + 2,3-Bis-(O-phytanyl)-sn-glycerol 1-phosphate <=> 5'-Phospho-DNA + 2,3-Di-O-phytanyl-sn-glycerol

52022. R66211
   RNA + 2,3-Di-O-phytanyl-sn-glycerol <=> tRNA + 2,3-Bis-(O-phytanyl)-sn-glycerol 1-phosphate

52023. R66474
   RNA + 2,3-Bis-(O-phytanyl)-sn-glycerol 1-phosphate <=> (5')ppPur-mRNA + 2,3-Di-O-phytanyl-sn-glycerol

52024. R66956
   Adenosine 3',5'-bisphosphate + 2,3-Di-O-phytanyl-sn-glycerol <=> AMP + 2,3-Bis-(O-phytanyl)-sn-glycerol 1-phosphate

52025. R66957
   Adenosine 3',5'-bisphosphate + 2,3-Di-O-phytanyl-sn-glycerol <=> 3'-AMP + 2,3-Bis-(O-phytanyl)-sn-glycerol 1-phosphate

52026. R64926
   AMP + 3'-AMP <=> ADP + Adenosine

52027. R63227
   ADP + trans,trans-Farnesyl phosphate <=> Adenosine + Farnesyl triphosphate

52028. R63228
   ADP + alpha-D-Ribose 1-methylphosphonate 5-phosphate <=> Adenosine + alpha-D-Ribose 1-methylphosphonate 5-triphosphate

52029. R60479
   ATP + alpha-D-Ribose 1-methylphosphonate 5-phosphate <=> AMP + alpha-D-Ribose 1-methylphosphonate 5-triphosphate

52030. R62158
   Inosine 5'-tetraphosphate + alpha-D-Ribose 1-methylphosphonate 5-phosphate <=> IDP + alpha-D-Ribose 1-methylphosphonate 5-triphosphate

52031. R61871
   Thiamin monophosphate + Inosine 5'-tetraphosphate <=> IDP + Thiamin triphosphate

52032. R61982
   2,5-Diamino-6-(5-phospho-D-ribosylamino)pyrimidin-4(3H)-one + Inosine 5'-tetraphosphate <=> IDP + 2,5-Diaminopyrimidine nucleoside triphosphate

52033. R62149
   Inosine 5'-tetraphosphate + 2-Amino-5-formylamino-6-(5-phospho-D-ribosylamino)pyrimidin-4(3H)-one <=> IDP + Formamidopyrimidine nucleoside triphosphate

52034. R62150
   Inosine 5'-tetraphosphate + trans-Zeatin riboside monophosphate <=> IDP + trans-Zeatin riboside triphosphate

52035. R62152
   Inosine 5'-tetraphosphate + trans,trans-Farnesyl phosphate <=> IDP + Farnesyl triphosphate

52036. R62154
   Inosine 5'-tetraphosphate + 8-Oxo-dGMP <=> IDP + 8-Oxo-dGTP

52037. R62161
   Inosine 5'-tetraphosphate + 5-Hydroxymethyldeoxycytidylate <=> IDP + 2'-Deoxy-5-hydroxymethylcytidine-5'-triphosphate

52038. R62164
   Inosine 5'-tetraphosphate + 6-Thioinosine-5'-monophosphate <=> IDP + 6-Mercaptopurine ribonucleoside triphosphate

52039. R62166
   Inosine 5'-tetraphosphate + N6-(delta2-Isopentenyl)-adenosine 5'-monophosphate <=> IDP + Isopentenyladenosine-5'-triphosphate

52040. R62168
   Inosine 5'-tetraphosphate + Dihydroneopterin phosphate <=> IDP + 7,8-Dihydroneopterin 3'-triphosphate

52041. R62169
   Inosine 5'-tetraphosphate + 2'-Deoxyinosine 5'-phosphate <=> IDP + dITP

52042. R62171
   Inosine 5'-tetraphosphate + 3'-Keto-3'-deoxy-AMP <=> IDP + 3'-Keto-3'-deoxy-ATP

52043. R62469
   ATP + IDP <=> Inosine + Adenosine 5'-pentaphosphate

52044. R61531
   dTMP + Adenosine 5'-pentaphosphate <=> ATP + dTTP

52045. R60424
   Phosphoenolpyruvate + dTDP <=> Pyruvate + dTTP

52046. R47843
   L-Alanine + Methyloxaloacetate <=> Pyruvate + L-threo-3-Methylaspartate

52047. R47847
   Pyruvate + Dopamine <=> L-Alanine + 3,4-Dihydroxyphenylacetaldehyde

52048. R48156
   Oxaloacetate + Dopamine <=> L-Aspartate + 3,4-Dihydroxyphenylacetaldehyde

52049. R48301
   Glyoxylate + Dopamine <=> Glycine + 3,4-Dihydroxyphenylacetaldehyde

52050. R48700
   6-Amino-2-oxohexanoate + Dopamine <=> L-Lysine + 3,4-Dihydroxyphenylacetaldehyde

52051. R48701
   Dopamine + L-2-Aminoadipate 6-semialdehyde <=> L-Lysine + 3,4-Dihydroxyphenylacetaldehyde

52052. R48895
   L-Arginine + 3,4-Dihydroxyphenylacetaldehyde <=> Dopamine + 5-Guanidino-2-oxopentanoate

52053. R49040
   2-Oxoglutaramate + Dopamine <=> L-Glutamine + 3,4-Dihydroxyphenylacetaldehyde

52054. R49184
   Hydroxypyruvate + Dopamine <=> L-Serine + 3,4-Dihydroxyphenylacetaldehyde

52055. R49334
   Aldehyde + Dopamine <=> Primary amine + 3,4-Dihydroxyphenylacetaldehyde

52056. R49472
   4-Methylthio-2-oxobutanoic acid + Dopamine <=> L-Methionine + 3,4-Dihydroxyphenylacetaldehyde

52057. R49706
   5-Amino-2-oxopentanoic acid + Dopamine <=> L-Ornithine + 3,4-Dihydroxyphenylacetaldehyde

52058. R49891
   Indolepyruvate + Dopamine <=> L-Tryptophan + 3,4-Dihydroxyphenylacetaldehyde

52059. R50029
   Phenylpyruvate + Dopamine <=> L-Phenylalanine + 3,4-Dihydroxyphenylacetaldehyde

52060. R50166
   3-(4-Hydroxyphenyl)pyruvate + Dopamine <=> L-Tyrosine + 3,4-Dihydroxyphenylacetaldehyde

52061. R50309
   Acetaldehyde + Dopamine <=> Ethylamine + 3,4-Dihydroxyphenylacetaldehyde

52062. R50440
   Mercaptopyruvate + Dopamine <=> L-Cysteine + 3,4-Dihydroxyphenylacetaldehyde

52063. R50574
   beta-Alanine + 3,4-Dihydroxyphenylacetaldehyde <=> 3-Oxopropanoate + Dopamine

52064. R50504
   beta-Alanine + Methylselenopyruvate <=> 3-Oxopropanoate + Se-Methyl-L-selenocysteine

52065. R50506
   beta-Alanine + LysW-gamma-L-alpha-aminoadipate 6-semialdehyde <=> 3-Oxopropanoate + LysW-gamma-L-lysine

52066. R50230
   Acetaldehyde + LysW-gamma-L-lysine <=> Ethylamine + LysW-gamma-L-alpha-aminoadipate 6-semialdehyde

52067. R50371
   L-Cysteine + LysW-gamma-L-alpha-aminoadipate 6-semialdehyde <=> Mercaptopyruvate + LysW-gamma-L-lysine

52068. R50908
   Putrescine + LysW-gamma-L-alpha-aminoadipate 6-semialdehyde <=> 4-Aminobutyraldehyde + LysW-gamma-L-lysine

52069. R51037
   3-Methyl-2-oxobutanoic acid + LysW-gamma-L-lysine <=> L-Valine + LysW-gamma-L-alpha-aminoadipate 6-semialdehyde

52070. R51172
   L-Asparagine + LysW-gamma-L-alpha-aminoadipate 6-semialdehyde <=> 2-Oxosuccinamate + LysW-gamma-L-lysine

52071. R51310
   Agmatine + LysW-gamma-L-alpha-aminoadipate 6-semialdehyde <=> 4-Guanidinobutanal + LysW-gamma-L-lysine

52072. R51438
   Ethanolamine + LysW-gamma-L-alpha-aminoadipate 6-semialdehyde <=> Glycolaldehyde + LysW-gamma-L-lysine

52073. R51562
   Aromatic aldehyde + LysW-gamma-L-lysine <=> Benzylamine + LysW-gamma-L-alpha-aminoadipate 6-semialdehyde

52074. R51320
   Agmatine + Aromatic aldehyde <=> 4-Guanidinobutanal + Benzylamine

52075. R51448
   Glycolaldehyde + Benzylamine <=> Ethanolamine + Aromatic aldehyde

52076. R50925
   Putrescine + Glycolaldehyde <=> Ethanolamine + 4-Aminobutyraldehyde

52077. R51051
   3-Methyl-2-oxobutanoic acid + Ethanolamine <=> L-Valine + Glycolaldehyde

52078. R51035
   3-Methyl-2-oxobutanoic acid + Butylamine <=> L-Valine + Methyl ethyl ketone

52079. R51038
   3-Methyl-2-oxobutanoic acid + (2R,3R)-3-Methylornithinyl-N6-lysine <=> L-Valine + (2R,3R)-3-Methylglutamyl-5-semialdehyde-N6-lysine

52080. R50910
   4-Aminobutyraldehyde + (2R,3R)-3-Methylornithinyl-N6-lysine <=> Putrescine + (2R,3R)-3-Methylglutamyl-5-semialdehyde-N6-lysine

52081. R50889
   Putrescine + 3''-Deamino-3''-oxonicotianamine <=> 4-Aminobutyraldehyde + Nicotianamine

52082. R48942
   L-Glutamine + 3''-Deamino-3''-oxonicotianamine <=> 2-Oxoglutaramate + Nicotianamine

52083. R49355
   Aldehyde + Nicotianamine <=> Primary amine + 3''-Deamino-3''-oxonicotianamine

52084. R49520
   L-Ornithine + 3''-Deamino-3''-oxonicotianamine <=> 5-Amino-2-oxopentanoic acid + Nicotianamine

52085. R50330
   Ethylamine + 3''-Deamino-3''-oxonicotianamine <=> Acetaldehyde + Nicotianamine

52086. R50352
   L-Cysteine + 3''-Deamino-3''-oxonicotianamine <=> Mercaptopyruvate + Nicotianamine

52087. R50735
   2-Oxobutanoate + Nicotianamine <=> D-2-Aminobutyrate + 3''-Deamino-3''-oxonicotianamine

52088. R51131
   3-Methyl-2-oxobutanoic acid + Nicotianamine <=> L-Valine + 3''-Deamino-3''-oxonicotianamine

52089. R51153
   L-Asparagine + 3''-Deamino-3''-oxonicotianamine <=> 2-Oxosuccinamate + Nicotianamine

52090. R51152
   L-Asparagine + Glyoxal <=> 2-Oxosuccinamate + Aminoacetaldehyde

52091. R51154
   2-Oxosuccinamate + Amphetamine <=> L-Asparagine + Phenylacetone

52092. R50890
   4-Aminobutyraldehyde + Amphetamine <=> Putrescine + Phenylacetone

52093. R51145
   3-Methyl-2-oxobutanoic acid + Amphetamine <=> L-Valine + Phenylacetone

52094. R51292
   Agmatine + Phenylacetone <=> 4-Guanidinobutanal + Amphetamine

52095. R50145
   L-Tyrosine + 4-Guanidinobutanal <=> Agmatine + 3-(4-Hydroxyphenyl)pyruvate

52096. R50102
   L-Tyrosine + 2-Oxoadipate <=> L-2-Aminoadipate + 3-(4-Hydroxyphenyl)pyruvate

52097. R50105
   Ethylamine + 3-(4-Hydroxyphenyl)pyruvate <=> L-Tyrosine + Acetaldehyde

52098. R47376
   Hydrogen selenide + L-Tyrosine methyl ester <=> L-Tyrosine + Methaneselenol

52099. R47373
   Hydrogen selenide + 7-Deoxyloganetin <=> Methaneselenol + 7-Deoxyloganetate

52100. R45789
   alpha-D-Galactosyl-diphosphoundecaprenol + 7-Deoxyloganetate <=> di-trans,poly-cis-Undecaprenyl diphosphate + 7-Deoxyloganate

52101. R45723
   di-trans,poly-cis-Undecaprenyl diphosphate + Cyanin <=> alpha-D-Galactosyl-diphosphoundecaprenol + Chrysanthemin

52102. R45724
   di-trans,poly-cis-Undecaprenyl diphosphate + Cyanin <=> alpha-D-Galactosyl-diphosphoundecaprenol + Cyanidin 5-O-glucoside

52103. R128478
   H2O + Cyanidin 5-O-glucoside <=> D-Glucose + Cyanidin

52104. R63526
   Orthophosphate + dTDP-glucose <=> D-Glucose + dTTP

52105. R63550
   Orthophosphate + Phenylgalactoside <=> D-Glucose + Phenolic phosphate

52106. R111035
   Phenylgalactoside + Tricalcium phosphate <=> Orthophosphate + D-Glucose + Phenolic phosphate

52107. R127434
   H2O + 2-Methacryloyloxyethyl phenyl phosphate <=> Phenolic phosphate + 2-Hydroxyethyl methacrylate

52108. R127862
   Orthophosphate + Phenol <=> H2O + Phenolic phosphate

52109. R132116
   H2O + Phosphotyrosine <=> Ammonia + Pyruvate + Phenolic phosphate

52110. R47853
   Pyruvate + 1-(p-Hydroxyphenyl)ethylamine <=> L-Alanine + 4'-Hydroxyacetophenone

52111. R47854
   Pyruvate + 3,5-Dichloro-L-tyrosine <=> L-Alanine + 3,5-Dichloro-4-hydroxyphenylpyruvate

52112. R48163
   Oxaloacetate + 3,5-Dichloro-L-tyrosine <=> L-Aspartate + 3,5-Dichloro-4-hydroxyphenylpyruvate